Phenylalanine, tyrosine and tryptophan biosynthesis in Pantoea ananatis PA13
Subsystem of Path2Models BMID000000142602, a genome-scale metabolic model of Pantoea ananatis PA13. It holds 32 reactions and 24 genes.
The model assigns no subsystems; reactions are grouped by the KEGG pathway of their KEGG reaction, so a group may be only a fragment of its pathway. Arrows are two-way because the pipeline did not curate directions.

- H2O + D-glyceraldehyde 3-phosphate + L-tryptophan zwitterion ⇌ L-serine + (1S,2R)-1-C-(indol-3-yl)glycerol 3-phosphate(2-) in the intracellular. L-serine hydro-lyase [adding 1-C-(indol-3-yl)glycerol 3-phosphate; L-tryptophan and glyceraldehyde-3-phosphate-forming] (EC 4.2.1.20), encoded by trpA or trpB.
- indole + D-glyceraldehyde 3-phosphate ⇌ (1S,2R)-1-C-(indol-3-yl)glycerol 3-phosphate(2-) in the intracellular. (1S,2R)-1-C-(indol-3-yl)glycerol 3-phosphate D-glyceraldehyde-3-phosphate-lyase (EC 4.1.2.8, 4.2.1.20), encoded by trpA.
- H(+) + 1-(2-carboxylatophenylamino)-1-deoxy-D-ribulose 5-phosphate(3-) ⇌ CO(2) + H2O + (1S,2R)-1-C-(indol-3-yl)glycerol 3-phosphate(2-) in the intracellular. 1-(2-Carboxyphenylamino)-1-deoxy-D-ribulose-5-phosphate carboxy-lyase(cyclizing) (EC 4.1.1.48), encoded by trpCF.
- H(+) + prephenate ⇌ CO(2) + H2O + keto-phenylpyruvate in the intracellular. prephenate hydro-lyase (decarboxylating; phenylpyruvate-forming) (EC 1.3.1.12, 4.2.1.51, 4.2.1.91), encoded by PAGR_RS03670 or pheA.
- H(+) + L-arogenate(1-) ⇌ CO(2) + H2O + L-phenylalanine in the intracellular. L-arogenate hydro-lyase (decarboxylating; L-phenylalanine-forming) (EC 4.2.1.51, 4.2.1.91), encoded by PAGR_RS03670 or pheA.
- prephenate + NAD(+) ⇌ NADH(2-) + CO(2) + 3-(4-hydroxyphenyl)pyruvate in the intracellular. Prephenate:NAD+ oxidoreductase(decarboxylating) (EC 1.3.1.12, 1.3.1.43, 1.3.1.52), encoded by tyrA.
- 2-oxoglutarate + L-tyrosine zwitterion ⇌ 3-(4-hydroxyphenyl)pyruvate + L-glutamate in the intracellular. L-tyrosine:2-oxoglutarate aminotransferase (EC 2.6.1.1, 2.6.1.5, 2.6.1.57, 2.6.1.9), encoded by hisC or PAGR_RS20565.
- CO(2) + 3-(4-hydroxyphenyl)pyruvate + NADPH ⇌ NADP(+) + prephenate in the intracellular. Prephenate:NADP+ oxidoreductase(decarboxylating) (EC 1.3.1.13, 1.3.1.43), encoded by tyrA.
- H(+) + NADPH + 3-Dehydroshikimate ⇌ NADP(+) + shikimate in the intracellular. Shikimate:NADP+ 3-oxidoreductase (EC 1.1.1.25, 1.1.1.282), encoded by aroE or PAGR_RS17940 or PAGR_RS06045.
- H(+) + 3-phosphoshikimate + ADP ⇌ ATP + shikimate in the intracellular. ATP:shikimate 3-phosphotransferase (EC 2.7.1.71), encoded by aroK or aroL.
- 3-Dehydroshikimate + pyrroloquinoline quinol(3-) ⇌ pyrroloquinoline quinone + shikimate in the intracellular. Shikimate:pyrroloquinoline-quinone 3-oxidoreductase (EC 1.1.5.8, 1.1.99.25), encoded by PAGR_RS06045 or aroE or PAGR_RS17940.
- (-)-quinate + pyrroloquinoline quinone ⇌ (-)-3-dehydroquinate + pyrroloquinoline quinol(3-) in the intracellular. Quinate:pyrroloquinoline-quinone 3-oxidoreductase (EC 1.1.5.8, 1.1.99.25), encoded by PAGR_RS06045.
- H2O + 3-Dehydroshikimate ⇌ (-)-3-dehydroquinate in the intracellular. 3-Dehydroquinate hydro-lyase (EC 4.2.1.10), encoded by aroQ or aroD.
- (-)-3-dehydroquinate + phosphate ⇌ 7-phospho-2-dehydro-3-deoxy-D-arabino-heptonate in the intracellular. 2-Dehydro-3-deoxy-D-arabino-heptonate 7-phosphate phosphate-lyase (cyclyzing) (EC 4.2.3.4, 4.6.1.3), encoded by aroB.
- H2O + D-erythrose 4-phosphate(2-) + phosphoenolpyruvate ⇌ 7-phospho-2-dehydro-3-deoxy-D-arabino-heptonate + phosphate in the intracellular. Phosphoenolpyruvate:D-erythrose-4-phosphate C-(1-carboxyvinyl)transferase (phosphate hydrolysing, 2-carboxy-2-oxoethyl-forming) (EC 2.5.1.54, 4.1.2.15), encoded by PAGR_RS05240 or PAGR_RS12265 or aroG.
- H(+) + NADH(2-) + 3-Dehydroshikimate ⇌ shikimate + NAD(+) in the intracellular. shikimate:NAD+ 3-oxidoreductase (EC 1.1.1.-, 1.1.1.25, 1.1.1.282), encoded by aroE or PAGR_RS06045 or PAGR_RS17940.
- H2O + NAD(+) + L-phenylalanine ⇌ H(+) + NADH(2-) + NH4(+) + keto-phenylpyruvate in the intracellular. L-phenylalanine:NAD+ oxidoreductase (deaminating) (EC 1.4.1.20, 1.4.1.9), encoded by hisC or PAGR_RS20565.
- H(+) + anthranilate + H2O + pyruvate ⇌ NH4(+) + chorismate(2-) in the intracellular. chorismate pyruvate-lyase (amino-accepting; anthranilate-forming) (EC 4.1.3.27), encoded by PAGR_RS10390.
- chorismate(2-) + phosphate ⇌ 5-O-(1-carboxylatovinyl)-3-phosphonatoshikimate in the intracellular. 5-O-(1-Carboxyvinyl)-3-phosphoshikimate phosphate-lyase (chorismate-forming) (EC 4.2.3.5), encoded by aroC.
- 3-phosphoshikimate + phosphoenolpyruvate ⇌ 5-O-(1-carboxylatovinyl)-3-phosphonatoshikimate + phosphate in the intracellular. Phosphoenolpyruvate:3-phosphoshikimate 5-O-(1-carboxyvinyl)-transferase (EC 2.5.1.19), encoded by aroA.
- H(+) + anthranilate + pyruvate + L-glutamate ⇌ chorismate(2-) + L-glutamine zwitterion in the intracellular. Chorismate pyruvate-lyase (amino-accepting) (EC 4.1.3.27), encoded by PAGR_RS10390.
- chorismate(2-) ⇌ prephenate in the intracellular. Chorismate pyruvatemutase (EC 5.4.99.5), encoded by tyrA or pheA or PAGR_RS22030.
- oxaloacetate + L-arogenate(1-) ⇌ L-aspartate(1-) + prephenate in the intracellular. L-arogenate:2-oxoglutarate aminotransferase (EC 2.6.1.57, 2.6.1.78), encoded by PAGR_RS20565.
- 2-oxoglutarate + L-arogenate(1-) ⇌ prephenate + L-glutamate in the intracellular. L-arogenate:2-oxoglutarate aminotransferase (EC 2.6.1.79), encoded by PAGR_RS20565.
- 2-oxoglutarate + L-phenylalanine ⇌ keto-phenylpyruvate + L-glutamate in the intracellular. L-Phenylalanine:2-oxoglutarate aminotransferase (EC 2.6.1.1, 2.6.1.24, 2.6.1.42, 2.6.1.5, 2.6.1.57, 2.6.1.58, 2.6.1.60, 2.6.1.7, 2.6.1.9), encoded by PAGR_RS20565 or hisC.
- H2O + dioxygen + L-phenylalanine ⇌ NH4(+) + keto-phenylpyruvate + hydrogen peroxide in the intracellular. L-Phenylalanine:oxygen oxidoreductase (deaminating) (EC 1.4.3.2), encoded by hisC or PAGR_RS20565.
- H(+) + H2O + dioxygen + L-tyrosine zwitterion ⇌ H(+) + NH4(+) + 3-(4-hydroxyphenyl)pyruvate + hydrogen peroxide in the intracellular. L-Tyrosine:oxygen oxidoreductase (deaminating) (EC 1.4.3.2), encoded by hisC or PAGR_RS20565.
- pyruvate + L-tyrosine zwitterion ⇌ 3-(4-hydroxyphenyl)pyruvate + L-alanine zwitterion in the intracellular. L-tyrosine:pyruvate aminotransferase (EC 2.6.1.58), encoded by hisC or PAGR_RS20565.
- pyruvate + L-phenylalanine ⇌ keto-phenylpyruvate + L-alanine zwitterion in the intracellular. L-phenylalanine:pyruvate aminotransferase (EC 2.6.1.58), encoded by hisC or PAGR_RS20565.
- H2O + L-tryptophan zwitterion ⇌ indole + L-serine in the intracellular. L-serine hydro-lyase (adding indole; L-tryptophan-forming) (EC 4.2.1.122, 4.2.1.20), encoded by trpB or trpA.
- anthranilate + 5-phosphoribosyl diphosphate ⇌ diphosphate(3-) + N-(5-phosphonato-beta-D-ribosyl)anthranilate in the intracellular. N-(5-Phospho-D-ribosyl)anthranilate:pyrophosphate phosphoribosyl-transferase (EC 2.4.2.18), encoded by PAGR_g2027.
- N-(5-phosphonato-beta-D-ribosyl)anthranilate ⇌ 1-(2-carboxylatophenylamino)-1-deoxy-D-ribulose 5-phosphate(3-) in the intracellular. N-(5-Phospho-beta-D-ribosyl)anthranilate ketol-isomerase (EC 5.3.1.24), encoded by trpCF.

Genes: trpA, trpB, hisC, PAGR_RS20565, PAGR_RS05240, PAGR_RS12265, aroG, aroC, trpCF, PAGR_g2027, PAGR_RS10390, tyrA, pheA, PAGR_RS22030, PAGR_RS03670, aroA, aroK, aroL, aroE, PAGR_RS17940, PAGR_RS06045, aroQ, aroD, aroB